One carbon pool by folate - Actinoplanes sp. NBRC 14428
KEGG pathway actr00670
Organism: Actinoplanes sp. NBRC 14428 (Prokaryotes > Bacteria > Actinomycetota > Actinoplanes)
Derived from the reference map by orthology, which does not show that the pathway is active here.
Class: Metabolism > Metabolism of cofactors and vitamins

[C1-unit interconversion, prokaryotes (module M00140, partly present)]
1. Tetrahydrofolate <=> 5,10-Methylenetetrahydrofolate. 5,10-Methylenetetrahydrofolate + Glycine + H2O <=> Tetrahydrofolate + L-Serine (R00945, EC 2.1.2.1). Catalysed by glycine hydroxymethyltransferase: glyA_1 (Asp14428_40610), glyA_2 (Asp14428_59610).
2. 5,10-Methylenetetrahydrofolate <=> 5,10-Methenyltetrahydrofolate. 5,10-Methylenetetrahydrofolate + NADP+ <=> 5,10-Methenyltetrahydrofolate + NADPH (R01220, EC 1.5.1.5). Catalysed by methylenetetrahydrofolate dehydrogenase (NADP+) / methenyltetrahydrofolate cyclohydrolase: folD (Asp14428_00280).
3. 5,10-Methenyltetrahydrofolate <=> 10-Formyltetrahydrofolate. 5,10-Methenyltetrahydrofolate + H2O <=> 10-Formyltetrahydrofolate + H+ (R01655, EC 3.5.4.9). Catalysed by methylenetetrahydrofolate dehydrogenase (NADP+) / methenyltetrahydrofolate cyclohydrolase: folD.
4. 10-Formyltetrahydrofolate <=> Tetrahydrofolate. Reaction R00943. No gene is listed for this step.

[Further reactions]
  5-Methyltetrahydrofolate <=> Tetrahydrofolate. 5-Methyltetrahydrofolate + L-Homocysteine <=> Tetrahydrofolate + L-Methionine (R00946, EC 2.1.1.13). Catalysed by 5-methyltetrahydrofolate--homocysteine methyltransferase: Asp14428_06100.
  Tetrahydrofolate <=> 5,10-Methylenetetrahydrofolate. [Protein]-S8-aminomethyldihydrolipoyllysine + Tetrahydrofolate <=> Dihydrolipoylprotein + 5,10-Methylenetetrahydrofolate + Ammonia (R04125, EC 2.1.2.10). Catalysed by glycine cleavage system T protein (aminomethyltransferase): gcvT (Asp14428_26690).
  5,10-Methylenetetrahydrofolate <=> Dihydrofolate. dUMP + 5,10-Methylenetetrahydrofolate <=> Dihydrofolate + dTMP (R02101, EC 2.1.1.45). Catalysed by thymidylate synthase: thyA (Asp14428_64070).
  Dihydrofolate <=> Tetrahydrofolate. Tetrahydrofolate + NAD+ <=> Dihydrofolate + NADH + H+ (R00936, EC 1.5.1.3). Catalysed by dihydrofolate reductase: Asp14428_64080.
  Dihydrofolate <=> Tetrahydrofolate. Tetrahydrofolate + NADP+ <=> Dihydrofolate + NADPH + H+ (R00939, EC 1.5.1.3). Catalysed by dihydrofolate reductase: Asp14428_64080.
  5,10-Methylenetetrahydrofolate => 5-Methyltetrahydrofolate. 5-Methyltetrahydrofolate + NAD+ <=> 5,10-Methylenetetrahydrofolate + NADH + H+ (R07168, EC 1.5.1.54). Catalysed by methylenetetrahydrofolate reductase (NADH): Asp14428_25770.
  5,10-Methenyltetrahydrofolate => Folinic acid. Folinic acid <=> 5,10-Methenyltetrahydrofolate + H2O (R02300, EC 2.1.2.10). Catalysed by glycine cleavage system T protein (aminomethyltransferase): gcvT.
  Folinic acid => 5,10-Methenyltetrahydrofolate. ATP + Folinic acid + H+ <=> ADP + Orthophosphate + 5,10-Methenyltetrahydrofolate (R02301, EC 6.3.3.2). Catalysed by 5-formyltetrahydrofolate cyclo-ligase: Asp14428_53990.
  5,10-Methenyltetrahydrofolate => Tetrahydrofolate. 5'-Phosphoribosylglycinamide + 5,10-Methenyltetrahydrofolate + H2O <=> 5'-Phosphoribosyl-N-formylglycinamide + Tetrahydrofolate (R04326, EC 2.1.2.2). Catalysed by phosphoribosylglycinamide formyltransferase 1: purN (Asp14428_37290).
  10-Formyltetrahydrofolate => Tetrahydrofolate. L-Methionyl-tRNA + 10-Formyltetrahydrofolate <=> Tetrahydrofolate + N-Formylmethionyl-tRNA (R03940, EC 2.1.2.9). Catalysed by methionyl-tRNA formyltransferase: fmt (Asp14428_72370), Asp14428_30140, Asp14428_57090.
  10-Formyltetrahydrofolate <=> Tetrahydrofolate. 10-Formyltetrahydrofolate + 5'-Phosphoribosylglycinamide <=> Tetrahydrofolate + 5'-Phosphoribosyl-N-formylglycinamide (R04325, EC 2.1.2.2). Catalysed by phosphoribosylglycinamide formyltransferase 1: purN.
  10-Formyltetrahydrofolate <=> Tetrahydrofolate. 10-Formyltetrahydrofolate + 1-(5'-Phosphoribosyl)-5-amino-4-imidazolecarboxamide <=> Tetrahydrofolate + 1-(5'-Phosphoribosyl)-5-formamido-4-imidazolecarboxamide (R04560, EC 2.1.2.3). Catalysed by phosphoribosylaminoimidazolecarboxamide formyltransferase / IMP cyclohydrolase: purH (Asp14428_37280).
  Folate => Tetrahydrofolate. Tetrahydrofolate + 2 NAD+ <=> Folate + 2 NADH + 2 H+ (R00937, EC 1.5.1.3). Catalysed by dihydrofolate reductase: Asp14428_64080.
  Folate => Tetrahydrofolate. Tetrahydrofolate + 2 NADP+ <=> Folate + 2 NADPH + 2 H+ (R00940, EC 1.5.1.3). Catalysed by dihydrofolate reductase: Asp14428_64080.
  Folate <=> Dihydrofolate. Dihydrofolate + NAD+ <=> Folate + NADH + H+ (R02235, EC 1.5.1.3). Catalysed by dihydrofolate reductase: Asp14428_64080.
  Folate <=> Dihydrofolate. Dihydrofolate + NADP+ <=> Folate + NADPH + H+ (R02236, EC 1.5.1.3). Catalysed by dihydrofolate reductase: Asp14428_64080.

[Modules complete in this genome]
  Tetrahydrofolate biosynthesis, GTP => THF (M00126)
  Methionine degradation (M00035)
  Cysteine biosynthesis, homocysteine + serine => cysteine (M00338)
  Glycine cleavage system (M00621)
